One subsystem of AGORA2 Escherichia coli BCE034 MS 14, a genome-scale metabolic model of Escherichia coli BCE034 MS 14, version 2.01: 27 reactions and 33 genes.

1. 1,4-beta-D-Glucan glucohydrolase, EC 3.2.1.21
   cellobiose + Water -> 2 D-glucose  (cytosol)
   Genes: WP_000871512.1

2. beta-glucosidase (methyl-alpha-D-glucoside), EC 3.2.1.21
   Water + alpha-Methyl-D-glucoside <-> D-glucose + methanol  (cytosol)
   Genes: WP_000871512.1

3. beta-glucosidase, EC 3.2.1.21
   Water + beta-Methylglucoside <-> D-glucose + methanol  (cytosol)
   Genes: WP_000871512.1

4. Maltose phosphorylase, EC 2.4.1.8
   Maltose + hydrogenphosphate <-> beta D-Glucose 1-phosphate + D-glucose  (cytosol)
   Genes: ECBCE034MS14_RS16655 and ECBCE034MS14_RS16655

5. alpha,alpha-Trehalose:orthophosphate beta-D-glucosyltransferase, EC 2.4.1.64
   hydrogenphosphate + Trehalose <-> beta D-Glucose 1-phosphate + D-glucose  (cytosol)
   Genes: ECBCE034MS14_RS16655 and ECBCE034MS14_RS16655

6. Sucrose:sucrose 1F-beta-D-fructosyltransferase
   2 Sucrose <-> 1F-beta-D-Fructosylsucrose + D-glucose  (cytosol)
   Genes: ECBCE034MS14_RS18785 or WP_001297200.1

7. beta-glucoside kinase, cellobiose kinase
   ATP + cellobiose -> 6-Phospho-beta-D-glucosyl-(1,4)-D-glucose + ADP + proton  (cytosol)
   Genes: ECBCE034MS14_RS0125570 or WP_024181729.1

8. glycogen synthase (ADPGlc), EC 2.4.1.21
   ADP alpha-D-glucoside(2-) -> ADP + Glycogen + proton  (cytosol)
   Genes: ECBCE034MS14_RS05465

9. glycogen phosphorylase
   Glycogen + hydrogenphosphate -> D-Glucose 1-phosphate  (cytosol)
   Genes: (ECBCE034MS14_RS05535 or WP_001697089.1) or (ECBCE034MS14_RS05470 or WP_000993455.1)

10. 3 phospho D glyceroyl phosphate alpha D glucose 1 phosphate 6 phosphotransferase
   3-Phospho-D-glyceroyl phosphate + D-Glucose 1-phosphate -> 3-Phospho-D-glycerate + Alpha-D-Glucose 1,6-bisphosphate  (cytosol)
   Genes: ECBCE034MS14_RS02710

11. D Glucose 1 phosphate D glucose 1 phosphate 6 phosphotransferase irreversible
   2 D-Glucose 1-phosphate + proton -> Alpha-D-Glucose 1,6-bisphosphate + D-glucose  (cytosol)
   Genes: WP_001296796.1

12. Maltodextrin phosphorylase (maltopentaose), EC 2.4.1.1
   maltopentaose + hydrogenphosphate <-> D-Glucose 1-phosphate + Maltotetraose  (cytosol)
   Genes: WP_001697089.1 or ECBCE034MS14_RS05535

13. Maltodextrin phosphorylase (maltohexaose), EC 2.4.1.1
   Maltohexaose + hydrogenphosphate <-> D-Glucose 1-phosphate + maltopentaose  (cytosol)
   Genes: ECBCE034MS14_RS05535 or WP_001697089.1

14. Maltodextrin phosphorylase (maltoheptaose), EC 2.4.1.1
   maltoheptaose + hydrogenphosphate <-> D-Glucose 1-phosphate + Maltohexaose  (cytosol)
   Genes: WP_001697089.1 or ECBCE034MS14_RS05535

15. Amylomaltase (maltohexaose), EC 2.4.1.25
   Maltose + Maltohexaose -> D-glucose + maltoheptaose  (cytosol)
   Genes: ECBCE034MS14_RS05540

16. Amylomaltase (maltopentaose), EC 2.4.1.25
   Maltose + maltopentaose -> D-glucose + Maltohexaose  (cytosol)
   Genes: ECBCE034MS14_RS05540

17. Amylomaltase (maltotetraose), EC 2.4.1.25
   Maltose + Maltotetraose -> D-glucose + maltopentaose  (cytosol)
   Genes: ECBCE034MS14_RS05540

18. maltose-6-phosphate hydrolase, EC 3.2.1.122
   Water + Maltose 6-phosphate -> D-Glucose 6-phosphate + D-glucose  (cytosol)

19. alpha,alpha-trehalose-phosphate synthase (UDP-forming), EC 2.4.1.15
   D-Glucose 6-phosphate + UDPglucose -> proton + alpha,alpha-Trehalose 6-phosphate + UDP  (cytosol)
   Genes: ECBCE034MS14_RS16150

20. trehalose-6-phosphate hydrolase, EC 3.2.1.93
   Water + alpha,alpha-Trehalose 6-phosphate -> D-Glucose 6-phosphate + D-glucose  (cytosol)
   Genes: ECBCE034MS14_RS01005

21. trehalose-phosphatase, EC 3.1.3.12
   Water + alpha,alpha-Trehalose 6-phosphate -> hydrogenphosphate + Trehalose  (cytosol)
   Genes: ECBCE034MS14_RS16145

22. maltose trehalose isomerase, EC 5.4.99.16
   Trehalose <-> Maltose  (cytosol)
   Genes: WP_001696923.1 or ECBCE034MS14_RS07780

23. Amylomaltase (maltotriose), EC 2.4.1.25
   Maltose + maltotriose -> D-glucose + Maltotetraose  (cytosol)
   Genes: ECBCE034MS14_RS05540

24. Alpha-Glucosidase, EC 3.2.1.20
   Water + Maltose -> 2 D-glucose  (cytosol)
   Genes: (WP_000695453.1 or WP_001697266.1) or ECBCE034MS14_RS21695 or (ECBCE034MS14_RS20055 or WP_000648991.1)

25. maltose O-acetyltransferase, EC 2.3.1.79
   Acetyl-CoA + Maltose <-> Acetyl-maltose + Coenzyme A  (cytosol)
   Genes: ECBCE034MS14_RS21405 or WP_000102578.1

26. Alpha, Alpha-Trehalase, EC 3.2.1.28
   Water + Trehalose -> 2 D-glucose  (cytosol)
   Genes: (ECBCE034MS14_RS17250 or WP_001695892.1 or WP_000934218.1) or ECBCE034MS14_RS00740 or (ECBCE034MS14_RS14725 or WP_001696253.1)

27. UDPglucose Pyrophosphohydrolase, EC 3.6.1.45, 3.6.1.8, 3.6.1.9
   Water + UDPglucose -> D-Glucose 1-phosphate + 2 proton + UMP  (cytosol)
   Genes: ECBCE034MS14_RS21300

Genes: ECBCE034MS14_RS05540, WP_000871512.1, ECBCE034MS14_RS0125570, WP_024181729.1, ECBCE034MS14_RS02710, WP_001296796.1, ECBCE034MS14_RS05535, WP_001697089.1, ECBCE034MS14_RS05470, WP_000993455.1, ECBCE034MS14_RS05465, WP_000695453.1, WP_001697266.1, ECBCE034MS14_RS21695, ECBCE034MS14_RS20055, WP_000648991.1, ECBCE034MS14_RS21405, WP_000102578.1, ECBCE034MS14_RS16655, WP_001696923.1, ECBCE034MS14_RS07780, ECBCE034MS14_RS18785, WP_001297200.1, ECBCE034MS14_RS01005, ECBCE034MS14_RS16145, ECBCE034MS14_RS16150, ECBCE034MS14_RS17250, WP_001695892.1, WP_000934218.1, ECBCE034MS14_RS00740, ECBCE034MS14_RS14725, WP_001696253.1, ECBCE034MS14_RS21300

Subsystem: Starch and sucrose metabolism